A KEGG organism pathway
Organism: Comamonas endophytica (Prokaryotes > Bacteria > Betaproteobacteria > Comamonas)
The steps and any description are KEGG's general ones. This genome's genes are matched to them by orthology.

## Reaction sequence 1
(1) Pyruvate => (S)-2-Acetolactate. (S)-2-Acetolactate + CO2 <=> 2 Pyruvate (R00226, EC 2.2.1.6). Catalysed by acetolactate synthase I/II/III large subunit: M9799_02480, M9799_03055, M9799_07815, M9799_07835, M9799_16950, ilvB (M9799_18885); acetolactate synthase I/III small subunit: ilvN (M9799_02475).
(2) (S)-2-Acetolactate <=> 3-Hydroxy-3-methyl-2-oxobutanoic acid (R05071, EC 1.1.1.86). Catalysed by ketol-acid reductoisomerase: ilvC (M9799_02470).
(3) 3-Hydroxy-3-methyl-2-oxobutanoic acid => (R)-2,3-Dihydroxy-3-methylbutanoate. (R)-2,3-Dihydroxy-3-methylbutanoate + NADP+ <=> 3-Hydroxy-3-methyl-2-oxobutanoic acid + NADPH + H+ (R04440, EC 1.1.1.86). Catalysed by ketol-acid reductoisomerase: ilvC.
- Alternative to steps 2-3: (S)-2-Acetolactate => (R)-2,3-Dihydroxy-3-methylbutanoate. (R)-2,3-Dihydroxy-3-methylbutanoate + NADP+ <=> (S)-2-Acetolactate + NADPH + H+ (R04439, EC 1.1.1.86). Catalysed by ketol-acid reductoisomerase: ilvC.
(4) (R)-2,3-Dihydroxy-3-methylbutanoate => 3-Methyl-2-oxobutanoic acid. (R)-2,3-Dihydroxy-3-methylbutanoate <=> 3-Methyl-2-oxobutanoic acid + H2O (R04441, EC 4.2.1.9). Catalysed by dihydroxy-acid dehydratase: ilvD (M9799_00120), ilvD (M9799_02080), M9799_13455.
(5) 3-Methyl-2-oxobutanoic acid <=> L-Valine. L-Valine + 2-Oxoglutarate <=> 3-Methyl-2-oxobutanoic acid + L-Glutamate (R01214, EC 2.6.1.42). Catalysed by branched-chain amino acid aminotransferase: M9799_07665.
(6) New starting compound: 2-Oxobutanoate => (S)-2-Aceto-2-hydroxybutanoate. Pyruvate + 2-Oxobutanoate <=> (S)-2-Aceto-2-hydroxybutanoate + CO2 (R08648, EC 2.2.1.6). Catalysed by acetolactate synthase I/II/III large subunit: M9799_02480, M9799_03055, M9799_07815, M9799_07835, M9799_16950, ilvB; acetolactate synthase I/III small subunit: ilvN.
(7) (S)-2-Aceto-2-hydroxybutanoate <=> (R)-3-Hydroxy-3-methyl-2-oxopentanoate (R05069, EC 1.1.1.86). Catalysed by ketol-acid reductoisomerase: ilvC.
(8) (R)-3-Hydroxy-3-methyl-2-oxopentanoate => (R)-2,3-Dihydroxy-3-methylpentanoate. (R)-2,3-Dihydroxy-3-methylpentanoate + NADP+ <=> (R)-3-Hydroxy-3-methyl-2-oxopentanoate + NADPH + H+ (R05068, EC 1.1.1.86). Catalysed by ketol-acid reductoisomerase: ilvC.
(9) (R)-2,3-Dihydroxy-3-methylpentanoate => (S)-3-Methyl-2-oxopentanoic acid. (R)-2,3-Dihydroxy-3-methylpentanoate <=> (S)-3-Methyl-2-oxopentanoic acid + H2O (R05070, EC 4.2.1.9). Catalysed by dihydroxy-acid dehydratase: ilvD, M9799_13455.
(10) (S)-3-Methyl-2-oxopentanoic acid <=> L-Isoleucine. L-Isoleucine + 2-Oxoglutarate <=> (S)-3-Methyl-2-oxopentanoic acid + L-Glutamate (R02199, EC 2.6.1.42). Catalysed by branched-chain amino acid aminotransferase: M9799_07665.

## Reaction sequence 2
(1) Oxaloacetate + Acetyl-CoA => Citrate. Citrate + CoA <=> Acetyl-CoA + H2O + Oxaloacetate (R00351, EC 2.3.3.1). Catalysed by citrate synthase: M9799_13320, M9799_14915, M9799_17470.
(2) Citrate => Isocitrate. Citrate <=> cis-Aconitate + H2O (R01325, EC 4.2.1.3). Catalysed by aconitate hydratase 2 / 2-methylisocitrate dehydratase: acnB (M9799_13375); aconitate hydratase A / 2-methylisocitrate dehydratase: M9799_13380. Then: Isocitrate <=> cis-Aconitate + H2O (R01900, EC 4.2.1.3). Catalysed by aconitate hydratase 2 / 2-methylisocitrate dehydratase: acnB; aconitate hydratase A / 2-methylisocitrate dehydratase: M9799_13380. Alternatively: Citrate <=> Isocitrate (R01324, EC 4.2.1.3). Catalysed by aconitate hydratase 2 / 2-methylisocitrate dehydratase: acnB; aconitate hydratase A / 2-methylisocitrate dehydratase: M9799_13380.
(3) Isocitrate => 2-Oxoglutarate. Isocitrate + NADP+ <=> Oxalosuccinate + NADPH + H+ (R01899, EC 1.1.1.42). Catalysed by isocitrate dehydrogenase: M9799_15815, icd (M9799_15825). Then: Oxalosuccinate <=> 2-Oxoglutarate + CO2 (R00268, EC 1.1.1.42). Catalysed by isocitrate dehydrogenase: M9799_15815, icd. Alternatively: Isocitrate + NADP+ <=> 2-Oxoglutarate + CO2 + NADPH + H+ (R00267, EC 1.1.1.42). Catalysed by isocitrate dehydrogenase: M9799_15815, icd.

## Reaction sequence 3
(1) L-Glutamate => N-Acetyl-L-glutamate. Acetyl-CoA + L-Glutamate <=> CoA + N-Acetyl-L-glutamate (R00259, EC 2.3.1.1). Catalysed by glutamate N-acetyltransferase / amino-acid N-acetyltransferase: argJ (M9799_05365); amino-acid N-acetyltransferase: argA (M9799_00905).
(2) N-Acetyl-L-glutamate => N-Acetyl-L-glutamate 5-phosphate. ATP + N-Acetyl-L-glutamate <=> ADP + N-Acetyl-L-glutamate 5-phosphate (R02649, EC 2.7.2.8). Catalysed by acetylglutamate kinase: argB (M9799_10400).
(3) N-Acetyl-L-glutamate 5-phosphate => N-Acetyl-L-glutamate 5-semialdehyde. N-Acetyl-L-glutamate 5-semialdehyde + Orthophosphate + NADP+ <=> N-Acetyl-L-glutamate 5-phosphate + NADPH + H+ (R03443, EC 1.2.1.38). Catalysed by N-acetyl-gamma-glutamyl-phosphate reductase: argC (M9799_08940).
(4) N-Acetyl-L-glutamate 5-semialdehyde => N-Acetylornithine. N-Acetylornithine + 2-Oxoglutarate <=> N-Acetyl-L-glutamate 5-semialdehyde + L-Glutamate (R02283, EC 2.6.1.11). Catalysed by acetylornithine/N-succinyldiaminopimelate aminotransferase: M9799_12680.
(5) N-Acetylornithine => L-Ornithine. N-Acetylornithine + L-Glutamate <=> L-Ornithine + N-Acetyl-L-glutamate (R02282, EC 2.3.1.35). Catalysed by glutamate N-acetyltransferase / amino-acid N-acetyltransferase: argJ.

## Reaction sequence 4
(1) 3-Methyl-2-oxobutanoic acid + Acetyl-CoA => alpha-Isopropylmalate. alpha-Isopropylmalate + CoA <=> Acetyl-CoA + 3-Methyl-2-oxobutanoic acid + H2O (R01213, EC 2.3.3.13). Catalysed by 2-isopropylmalate synthase: leuA (M9799_02460).
(2) alpha-Isopropylmalate => (2R,3S)-3-Isopropylmalate. alpha-Isopropylmalate <=> 2-Isopropylmaleate + H2O (R03968, EC 4.2.1.33). Catalysed by 3-isopropylmalate/(R)-2-methylmalate dehydratase large subunit: leuC (M9799_04180), M9799_08130, M9799_11830, M9799_16985, M9799_19720; 3-isopropylmalate/(R)-2-methylmalate dehydratase small subunit: leuD (M9799_04185), M9799_11825, M9799_16990, M9799_19725. Then: (2R,3S)-3-Isopropylmalate <=> 2-Isopropylmaleate + H2O (R04001, EC 4.2.1.33). Catalysed by 3-isopropylmalate/(R)-2-methylmalate dehydratase large subunit: leuC, M9799_08130, M9799_11830, M9799_16985, M9799_19720; 3-isopropylmalate/(R)-2-methylmalate dehydratase small subunit: leuD, M9799_11825, M9799_16990, M9799_19725.
(3) (2R,3S)-3-Isopropylmalate => 4-Methyl-2-oxopentanoate. (2R,3S)-3-Isopropylmalate + NAD+ <=> (2S)-2-Isopropyl-3-oxosuccinate + NADH + H+ (R04426, EC 1.1.1.85). Catalysed by 3-isopropylmalate dehydrogenase: leuB (M9799_04190). Then: 4-Methyl-2-oxopentanoate + CO2 <=> (2S)-2-Isopropyl-3-oxosuccinate (R01652). Non-enzymatic.

## Reaction sequence 5 (genes listed for only part of it)
(1) Pyruvate => (R)-2-Methylmalate. Reaction R07399. No gene is listed for this step.
(2) (R)-2-Methylmalate => 2-Methylmaleate. (R)-2-Methylmalate <=> 2-Methylmaleate + H2O (R03896, EC 4.2.1.35). Catalysed by 3-isopropylmalate/(R)-2-methylmalate dehydratase large subunit: leuC, M9799_08130, M9799_11830, M9799_16985, M9799_19720; 3-isopropylmalate/(R)-2-methylmalate dehydratase small subunit: leuD, M9799_11825, M9799_16990, M9799_19725.
(3) 2-Methylmaleate => D-erythro-3-Methylmalate. 2-Methylmaleate + H2O <=> D-erythro-3-Methylmalate (R03898, EC 4.2.1.35). Catalysed by 3-isopropylmalate/(R)-2-methylmalate dehydratase large subunit: leuC, M9799_08130, M9799_11830, M9799_16985, M9799_19720; 3-isopropylmalate/(R)-2-methylmalate dehydratase small subunit: leuD, M9799_11825, M9799_16990, M9799_19725.
(4) D-erythro-3-Methylmalate => 2-Oxobutanoate. 2-Oxobutanoate + CO2 + NADH + H+ <=> D-erythro-3-Methylmalate + NAD+ (R00994, EC 1.1.1.85). Catalysed by 3-isopropylmalate dehydrogenase: leuB.

## Further reactions
- L-Aspartate => 4-Phospho-L-aspartate. ATP + L-Aspartate <=> ADP + 4-Phospho-L-aspartate (R00480, EC 2.7.2.4). Catalysed by aspartate kinase: M9799_13725.
- 4-Phospho-L-aspartate => L-Aspartate 4-semialdehyde. L-Aspartate 4-semialdehyde + Orthophosphate + NADP+ <=> 4-Phospho-L-aspartate + NADPH + H+ (R02291, EC 1.2.1.11). Catalysed by aspartate-semialdehyde dehydrogenase: asd (M9799_04205).
- 2-Oxoglutarate <=> L-Glutamate. L-Alanine + 2-Oxoglutarate <=> Pyruvate + L-Glutamate (R00258, EC 2.6.1.2). Catalysed by alanine-synthesizing transaminase: M9799_04110.
- 2-Oxoglutarate => Succinyl-CoA. 2-Oxoglutarate + CoA + NAD+ <=> Succinyl-CoA + CO2 + NADH + H+ (R08549, EC 1.2.1.105). Catalysed by 2-oxoglutarate dehydrogenase E1 component: M9799_15725; dihydrolipoyl dehydrogenase: lpdA (M9799_15735), M9799_15970, lpdA (M9799_16220); 2-oxoglutarate dehydrogenase E2 component (dihydrolipoamide succinyltransferase): odhB (M9799_15730).
- 2-Oxoadipate => Glutaryl-CoA. 2-Oxoadipate + CoA + NAD+ <=> Glutaryl-CoA + CO2 + NADH + H+ (R01933, EC 1.2.1.-). Catalysed by dihydrolipoyl dehydrogenase: lpdA, M9799_15970; 2-oxoglutarate dehydrogenase E2 component (dihydrolipoamide succinyltransferase): odhB.
- 2-Oxoadipate <=> L-2-Aminoadipate. L-2-Aminoadipate + 2-Oxoglutarate <=> 2-Oxoadipate + L-Glutamate (R01939, EC 2.6.1.39). Catalysed by 2-aminoadipate transaminase: M9799_01930, M9799_06825.
- Pyruvate => Acetyl-CoA. Pyruvate + CoA + NAD+ <=> Acetyl-CoA + CO2 + NADH + H+ (R00209, EC 1.2.1.104). Catalysed by pyruvate dehydrogenase E1 component: aceE (M9799_16210); dihydrolipoyl dehydrogenase: lpdA, M9799_15970; pyruvate dehydrogenase E2 component (dihydrolipoyllysine-residue acetyltransferase): aceF (M9799_16215).
- 3-Methyl-2-oxobutanoic acid => 2-Methylpropanoyl-CoA. 3-Methyl-2-oxobutanoic acid + CoA + NAD+ <=> 2-Methylpropanoyl-CoA + CO2 + NADH + H+ (R01210, EC 1.2.1.25). Catalysed by dihydrolipoyl dehydrogenase: lpdA, M9799_15970.
- 2-Oxobutanoate <=> (S)-2-Aminobutanoate. (S)-2-Aminobutanoate + 2-Oxoglutarate <=> 2-Oxobutanoate + L-Glutamate (R10991, EC 2.6.1.42). Catalysed by branched-chain amino acid aminotransferase: M9799_07665.
- (S)-3-Methyl-2-oxopentanoic acid => (S)-2-Methylbutanoyl-CoA. (S)-3-Methyl-2-oxopentanoic acid + CoA + NAD+ <=> (S)-2-Methylbutanoyl-CoA + CO2 + NADH + H+ (R03171, EC 1.2.1.25). Catalysed by dihydrolipoyl dehydrogenase: lpdA, M9799_15970.
- alpha-Isopropylmalate => (2R,3S)-3-Isopropylmalate. (2R,3S)-3-Isopropylmalate <=> alpha-Isopropylmalate (R10170, EC 4.2.1.33). Catalysed by 3-isopropylmalate/(R)-2-methylmalate dehydratase large subunit: leuC, M9799_08130, M9799_11830, M9799_16985, M9799_19720; 3-isopropylmalate/(R)-2-methylmalate dehydratase small subunit: leuD, M9799_11825, M9799_16990, M9799_19725.
- (2R,3S)-3-Isopropylmalate => 4-Methyl-2-oxopentanoate. (2R,3S)-3-Isopropylmalate + NAD+ <=> 4-Methyl-2-oxopentanoate + CO2 + NADH + H+ (R10052, EC 1.1.1.85). Catalysed by 3-isopropylmalate dehydrogenase: leuB.
- 4-Methyl-2-oxopentanoate <=> L-Leucine. L-Leucine + 2-Oxoglutarate <=> 4-Methyl-2-oxopentanoate + L-Glutamate (R01090, EC 2.6.1.42). Catalysed by branched-chain amino acid aminotransferase: M9799_07665.
- 4-Methyl-2-oxopentanoate => 3-Methylbutanoyl-CoA. 4-Methyl-2-oxopentanoate + CoA + NAD+ <=> 3-Methylbutanoyl-CoA + CO2 + NADH + H+ (R01651, EC 1.2.1.25). Catalysed by dihydrolipoyl dehydrogenase: lpdA, M9799_15970.
- L-Alanine <=> Pyruvate. L-Alanine + Glyoxylate <=> Pyruvate + Glycine (R00369, EC 2.6.1.-). Catalysed by 2-aminoadipate transaminase: M9799_01930, M9799_06825.
- 2-(2'-Methylthio)ethylmalic acid <=> 3-(2'-Methylthio)ethylmalic acid (R08620, EC 4.2.1.170). Catalysed by 3-isopropylmalate/(R)-2-methylmalate dehydratase large subunit: leuC, M9799_08130, M9799_11830, M9799_16985, M9799_19720.
- Links 2-Oxo-5-methylthiopentanoic acid and Homomethionine. 2-Oxo-5-methylthiopentanoic acid + L-Amino acid <=> Homomethionine + 2-Oxo acid (R08622, EC 2.6.1.-). Catalysed by branched-chain amino acid aminotransferase: M9799_07665.
- 2-(3'-Methylthio)propylmalic acid <=> 3-(3'-Methylthio)propylmalic acid (R08624, EC 4.2.1.170). Catalysed by 3-isopropylmalate/(R)-2-methylmalate dehydratase large subunit: leuC, M9799_08130, M9799_11830, M9799_16985, M9799_19720.
- Links 2-Oxo-6-methylthiohexanoic acid and Dihomomethionine. 2-Oxo-6-methylthiohexanoic acid + L-Amino acid <=> Dihomomethionine + 2-Oxo acid (R08626, EC 2.6.1.-). Catalysed by branched-chain amino acid aminotransferase: M9799_07665.
- 2-(4'-Methylthio)butylmalic acid <=> 3-(4'-Methylthio)butylmalic acid (R08628, EC 4.2.1.170). Catalysed by 3-isopropylmalate/(R)-2-methylmalate dehydratase large subunit: leuC, M9799_08130, M9799_11830, M9799_16985, M9799_19720.
- 2-(5'-Methylthio)pentylmalic acid <=> 3-(5'-Methylthio)pentylmalic acid (R08634, EC 4.2.1.170). Catalysed by 3-isopropylmalate/(R)-2-methylmalate dehydratase large subunit: leuC, M9799_08130, M9799_11830, M9799_16985, M9799_19720.
- 2-(6'-Methylthio)hexylmalic acid <=> 3-(6'-Methylthio)hexylmalic acid (R08641, EC 4.2.1.170). Catalysed by 3-isopropylmalate/(R)-2-methylmalate dehydratase large subunit: leuC, M9799_08130, M9799_11830, M9799_16985, M9799_19720.
- 2-(7'-Methylthio)heptylmalic acid <=> 3-(7'-Methylthio)heptylmalic acid (R08645, EC 4.2.1.170). Catalysed by 3-isopropylmalate/(R)-2-methylmalate dehydratase large subunit: leuC, M9799_08130, M9799_11830, M9799_16985, M9799_19720.

The pathway described above: 2-Oxocarboxylic acid metabolism - Comamonas endophytica
KEGG pathway cenp01210
Class: Pathway map

## Modules complete in this genome
- Valine/isoleucine biosynthesis, pyruvate => valine / 2-oxobutanoate => isoleucine (M00019)
- Ornithine biosynthesis, glutamate => ornithine (M00028)
- Citrate cycle, first carbon oxidation, oxaloacetate => 2-oxoglutarate (M00010)
- Citrate cycle, second carbon oxidation, 2-oxoglutarate => oxaloacetate (M00011)
- Leucine biosynthesis, 2-oxoisovalerate => 2-oxoisocaproate (M00432)
- Pyruvate oxidation, pyruvate => acetyl-CoA (M00307)
